One subsystem of Gut microbiome atlas model msp_1356, a genome-scale metabolic model of Anaeromassilibacillus sp. An250 (metagenomic species pangenome msp_1356): 5 reactions.
The model file names no subsystems; reactions are grouped by the subsystem or pathway that their identifiers have in BiGG, VMH, KEGG or MetaCyc, so a group may be only a fragment of its pathway.

1. D-Mannose 6-phosphate 1,6-phosphomutase, EC 5.4.2.8
   D-mannose-6-phosphate <=> D-Mannose1-phosphate  (cytosol)

2. GTP:alpha-D-mannose-1-phosphate guanylyltransferase, EC 2.7.7.13
   GTP + D-Mannose1-phosphate <=> PPi + GDP-mannose  (cytosol)

3. Protein-N(pai)-phosphohistidine:sugar N(pai)-phosphotransferase, EC 2.7.1.69
   H+ + D-Fructose + Protein N-pros-phosphohistidine => D-fructose-1-phosphate + Protein histidine  (cytosol)

4. D-Fructose 1-phosphate D-glyceraldehyde-3-phosphate-lyase, EC 4.1.2.13
   D-fructose-1-phosphate => Glycerone-phosphate + D-Glyceraldehyde  (cytosol)

5. ATP:D-glyceraldehyde 3-phosphotransferase, EC 2.7.1.28
   ATP + D-Glyceraldehyde => ADP + Glyceraldehyde3-phosphate  (cytosol)

Subsystem: Fructose and mannose metabolism